Cardiolipin Biosynthesis CL(a-13:0/15:0/i-18:0/i-22:0) (SMP0311391)

Organism: Mus musculus
Category: Metabolite Pathway / Metabolic

Reactions among these elements:
1. Dihydroxyacetone phosphate + NADH => Glycerol 3-phosphate + NAD; enzyme: Glycerol-3-phosphate dehydrogenase [NAD(+)], cytoplasmic (Gpd1)
2. Anteisotridecanoyl-CoA + Glycerol 3-phosphate => Coenzyme A + LysoPA(a-13:0/0:0); enzyme: Glycerol-3-phosphate acyltransferase

Proteins:
Glycerol-3-phosphate dehydrogenase [NAD(+)], cytoplasmic (Gpd1, P13707); Glycerol-3-phosphate dehydrogenase [NAD(+)], cytoplasmic (Gpd1, Q5DTS5); 1-Acyl-sn-glycerol-3-phosphate acyltransferase epsilon (Agpat5, Q9D1E8); 1-acyl-sn-glycerol-3-phosphate acyltransferase epsilon (Agpat5, Q8CGN6); Phosphatidate cytidylyltransferase 2 (Cds2, Q99L43); Phosphatidate cytidylyltransferase 2 (Cds2, Q6NSU1); CDP-diacylglycerol--glycerol-3-phosphate 3-phosphatidyltransferase, mitochondrial (Pgs1, Q8BHF7); CDP-diacylglycerol--glycerol-3-phosphate 3-phosphatidyltransferase, mitochondrial (Pgs1, Q8R4R7); Phosphatidylglycerophosphatase and protein-tyrosine phosphatase 1 (Ptpmt1, Q66GT5); Phosphatidylglycerophosphatase and protein-tyrosine phosphatase 1 (Ptpmt1, Q9D622); Glycerol-3-phosphate acyltransferase; Cardiolipin synthase

Genes in the diagram:
Gpam, Crls1

Metabolites:
Anteisotridecanoyl-CoA; CDP-DG(i-18:0/i-22:0); Coenzyme A; Cytidine monophosphate; Cytidine triphosphate; Dihydroxyacetone phosphate; Glycerol 3-phosphate; Hydrogen Ion; LysoPA(a-13:0/0:0); NAD; NADH; Pentadecanoyl-CoA; PG(16:0/16:0); Phosphate; Pyrophosphate; Water

Description:
Cardiolipin (CL) is an important component of the inner mitochondrial membrane where it constitutes about 20% of the total lipid composition. It is essential for the optimal function of numerous enzymes that are involved in mitochondrial energy metabolism (Wikipedia). Cardiolipin biosynthesis occurs mainly in the mitochondria, but there also exists an alternative synthesis route for CDP-diacylglycerol that takes place in the endoplasmic reticulum. This second route may supplement this pathway. All membrane-localized enzymes are coloured dark green in the image. First, dihydroxyacetone phosphate (or glycerone phosphate) from glycolysis is used by the cytosolic enzyme glycerol-3-phosphate dehydrogenase [NAD(+)] to synthesize sn-glycerol 3-phosphate. Second, the mitochondrial outer membrane enzyme glycerol-3-phosphate acyltransferase esterifies an acyl-group to the sn-1 position of sn-glycerol 3-phosphate to form 1-acyl-sn-glycerol 3-phosphate (lysophosphatidic acid or LPA). Third, the enzyme 1-acyl-sn-glycerol-3-phosphate acyltransferase converts LPA into phosphatidic acid (PA or 1,2-diacyl-sn-glycerol 3-phosphate) by esterifying an acyl-group to the sn-2 position of the glycerol backbone. PA is then transferred to the inner mitochondrial membrane to continue cardiolipin synthesis. Fourth, magnesium-dependent phosphatidate cytidylyltransferase catalyzes the conversion of PA into CDP-diacylglycerol. Fifth, CDP-diacylglycerol--glycerol-3-phosphate 3-phosphatidyltransferase synthesizes phosphatidylglycerophosphate (PGP). Sixth, phosphatidylglycerophosphatase and protein-tyrosine phosphatase dephosphorylates PGP to form phosphatidylglycerol (PG). Last, cardiolipin synthase catalyzes the synthesis of cardiolipin by transferring a phosphatidyl group from a second CDP-diacylglycerol to PG. It requires a divalent metal cation cofactor.

References:
PMID 3027100, PMID 3755721, PMID 3015943, PMID 1721057, PMID 16682971, PMID 16141072